oleate biosynthesis IV (anaerobic) in an organism or community that the file does not name
Subsystem of agita_genomic (mishakula-group/Dechloromonas_agitata_GSM), a genome-scale metabolic model of an organism or community that the file does not name. It holds 57 reactions and 11 genes.

reaction | equation | compartment | EC | gene rule | PMID
(3R)-3-Hydroxybutanoyl-[acyl-carrier-protein] hydro-lyase | (R)-3-Hydroxybutanoyl-[acyl-carrier protein]-c0 → H2O-c0 + But-2-enoyl-[acyl-carrier protein]-c0 | cytosol | 4.2.1.59, 4.2.1.58, 4.2.1.60, 4.2.1.61 | NZ_KI912532_1_2838980_2838549 | -
Butyryl-[acyl-carrier protein]:malonyl-CoA C-acyltransferase(decarboxylating, oxoacyl- and enoyl-reducing) | H+-c0 + NADH-c0 + But-2-enoyl-[acyl-carrier protein]-c0 → NAD-c0 + Butyryl-ACP | cytosol | 1.3.1.9 | NZ_KI912532_1_1936474_1935722 or NZ_KI912532_1_2278586_2280244 or NZ_KI912532_1_2784610_2785392 or NZ_KI912532_1_3248902_3250452 or NZ_KI912532_1_615450_613840 | -
butyryl-[acyl-carrier protein]:malonyl-[acyl-carrier-protein] C-acyltransferase (decarboxylating) | H+-c0 + Butyryl-ACP + Malonyl-acyl-carrierprotein--c0 → CO2-c0 + 3-Oxohexanoyl-[acp]-c0 + ACP-c0 | cytosol | 2.3.1.179, 2.3.1.41 | NZ_KI912532_1_2278586_2280244 or NZ_KI912532_1_2698540_2699496 or NZ_KI912532_1_2701574_2702806 or NZ_KI912532_1_3248902_3250452 or NZ_KI912532_1_615450_613840 or NZ_KI912532_1_937636_936392 | -
(3R)-3-Hydroxyhexanoyl-[acyl-carrier-protein]:NADP+ oxidoreductase | NADP-c0 + D-3-Hydroxyhexanoyl-[acp]-c0 ⇌ H+-c0 + NADPH-c0 + 3-Oxohexanoyl-[acp]-c0 | cytosol | 1.1.1.100 | NZ_KI912532_1_1567951_1567211 or NZ_KI912532_1_2278586_2280244 or NZ_KI912532_1_2700445_2701182 or NZ_KI912532_1_3248902_3250452 or NZ_KI912532_1_615450_613840 | -
Tetradecanoyl-[acyl-carrier protein]:malonyl-CoA C-acyltransferase(decarboxylating, oxoacyl- and enoyl-reducing) | H+-c0 + NADH-c0 + (2E)-Tetradecenoyl-[acp]-c0 → NAD-c0 + Myristoyl-ACP | cytosol | 1.3.1.9 | NZ_KI912532_1_1936474_1935722 or NZ_KI912532_1_2278586_2280244 or NZ_KI912532_1_2784610_2785392 or NZ_KI912532_1_3248902_3250452 or NZ_KI912532_1_615450_613840 | -
Tetradecanoyl-[acyl-carrier protein]:malonyl-[acyl-carrier-protein] C-acyltransferase (decarboxylating) | H+-c0 + Myristoyl-ACP + Malonyl-acyl-carrierprotein--c0 → CO2-c0 + 3-oxohexadecanoyl-acp-c0 + ACP-c0 | cytosol | 2.3.1.179, 2.3.1.41 | NZ_KI912532_1_2278586_2280244 or NZ_KI912532_1_2698540_2699496 or NZ_KI912532_1_2701574_2702806 or NZ_KI912532_1_3248902_3250452 or NZ_KI912532_1_615450_613840 or NZ_KI912532_1_937636_936392 | -
(3R)-3-Hydroxypalmitoyl-[acyl-carrier-protein]:NADP+ oxidoreductase | NADP-c0 + R-3-hydroxypalmitoyl-acyl-carrierprotein--c0 ⇌ H+-c0 + NADPH-c0 + 3-oxohexadecanoyl-acp-c0 | cytosol | 1.1.1.100 | NZ_KI912532_1_1567951_1567211 or NZ_KI912532_1_2278586_2280244 or NZ_KI912532_1_2700445_2701182 or NZ_KI912532_1_3248902_3250452 or NZ_KI912532_1_615450_613840 | -
Dodecanoyl-[acyl-carrier protein]:malonyl-CoA C-acyltransferase(decarboxylating, oxoacyl- and enoyl-reducing) | H+-c0 + NADH-c0 + (2E)-Dodecenoyl-[acp]-c0 → NAD-c0 + Dodecanoyl-ACP | cytosol | 1.3.1.9 | NZ_KI912532_1_1936474_1935722 or NZ_KI912532_1_2278586_2280244 or NZ_KI912532_1_2784610_2785392 or NZ_KI912532_1_3248902_3250452 or NZ_KI912532_1_615450_613840 | -
dodecanoyl-[acyl-carrier-protein]:malonyl-[acyl-carrier-protein] C-acyltransferase (decarboxylating) | H+-c0 + Dodecanoyl-ACP + Malonyl-acyl-carrierprotein--c0 → CO2-c0 + 3-oxotetradecanoyl-acp-c0 + ACP-c0 | cytosol | 2.3.1.179, 2.3.1.41 | NZ_KI912532_1_2278586_2280244 or NZ_KI912532_1_2698540_2699496 or NZ_KI912532_1_2701574_2702806 or NZ_KI912532_1_3248902_3250452 or NZ_KI912532_1_615450_613840 or NZ_KI912532_1_937636_936392 | -
(3R)-3-Hydroxytetradecanoyl-[acyl-carrier-protein]:NADP+ oxidoreductase | NADP-c0 + (R)-3-Hydroxytetradecanoyl-[acyl-carrier-protein]-c0 ⇌ H+-c0 + NADPH-c0 + 3-oxotetradecanoyl-acp-c0 | cytosol | 1.1.1.100 | NZ_KI912532_1_1567951_1567211 or NZ_KI912532_1_2278586_2280244 or NZ_KI912532_1_2700445_2701182 or NZ_KI912532_1_3248902_3250452 or NZ_KI912532_1_615450_613840 | -
Octanoyl-[acyl-carrier protein]:malonyl-CoA C-acyltransferase(decarboxylating, oxoacyl- and enoyl-reducing) | H+-c0 + NADH-c0 + (2E)-Octenoyl-[acp]-c0 → NAD-c0 + Octanoyl-ACP | cytosol | 1.3.1.9 | NZ_KI912532_1_1936474_1935722 or NZ_KI912532_1_2278586_2280244 or NZ_KI912532_1_2784610_2785392 or NZ_KI912532_1_3248902_3250452 or NZ_KI912532_1_615450_613840 | -
Octanoyl-[acyl-carrier protein]:malonyl-[acyl-carrier-protein] C-acyltransferase (decarboxylating) | H+-c0 + Octanoyl-ACP + Malonyl-acyl-carrierprotein--c0 → CO2-c0 + 3-oxodecanoyl-acp-c0 + ACP-c0 | cytosol | 2.3.1.179, 2.3.1.41 | NZ_KI912532_1_2278586_2280244 or NZ_KI912532_1_2698540_2699496 or NZ_KI912532_1_2701574_2702806 or NZ_KI912532_1_3248902_3250452 or NZ_KI912532_1_615450_613840 or NZ_KI912532_1_937636_936392 | -
(3R)-3-Hydroxydecanoyl-[acyl-carrier-protein]:NADP+ oxidoreductase | H+-c0 + NADPH-c0 + 3-oxodecanoyl-acp-c0 → NADP-c0 + (R)-3-Hydroxydecanoyl-[acyl-carrier protein]-c0 | cytosol | 1.1.1.100 | NZ_KI912532_1_1567951_1567211 or NZ_KI912532_1_2278586_2280244 or NZ_KI912532_1_2700445_2701182 or NZ_KI912532_1_3248902_3250452 or NZ_KI912532_1_615450_613840 | -
(3R)-3-Hydroxybutanoyl-[acyl-carrier-protein] hydro-lyase | (R)-3-Hydroxydecanoyl-[acyl-carrier protein]-c0 ⇌ H2O-c0 + (2E)-Decenoyl-[acp]-c0 | cytosol | 2.3.1.86 | NZ_KI912532_1_2278586_2280244 or NZ_KI912532_1_2838980_2838549 or NZ_KI912532_1_3248902_3250452 or NZ_KI912532_1_615450_613840 | -
(3R)-3-Hydroxybutanoyl-[acyl-carrier-protein] hydro-lyase | D-3-Hydroxyhexanoyl-[acp]-c0 ⇌ H2O-c0 + (2E)-Hexenoyl-[acp]-c0 | cytosol | 2.3.1.86 | NZ_KI912532_1_2278586_2280244 or NZ_KI912532_1_2838980_2838549 or NZ_KI912532_1_3248902_3250452 or NZ_KI912532_1_615450_613840 | -
(3R)-3-Hydroxypalmitoyl-[acyl-carrier-protein] hydro-lyase | R-3-hydroxypalmitoyl-acyl-carrierprotein--c0 ⇌ H2O-c0 + (2E)-Hexadecenoyl-[acp]-c0 | cytosol | 2.3.1.86 | NZ_KI912532_1_2278586_2280244 or NZ_KI912532_1_2838980_2838549 or NZ_KI912532_1_3248902_3250452 or NZ_KI912532_1_615450_613840 | -
(3R)-3-Hydroxypalmitoyl-[acyl-carrier-protein] hydro-lyase | (R)-3-Hydroxytetradecanoyl-[acyl-carrier-protein]-c0 ⇌ H2O-c0 + (2E)-Tetradecenoyl-[acp]-c0 | cytosol | 2.3.1.86 | NZ_KI912532_1_2278586_2280244 or NZ_KI912532_1_2838980_2838549 or NZ_KI912532_1_3248902_3250452 or NZ_KI912532_1_615450_613840 | -
(3R)-3-Hydroxypalmitoyl-[acyl-carrier protein] hydro-lyase | R-3-hydroxypalmitoyl-acyl-carrierprotein--c0 ⇌ H2O-c0 + 2-Hexadecenoyl-[acyl-carrier protein] | cytosol | 4.2.1.59, 4.2.1.58, 4.2.1.60, 4.2.1.61 | NZ_KI912532_1_2838980_2838549 | -
3-hydroxyacyl-[acyl-carrier-protein] dehydratase (n-C4:0) | (R)-3-Hydroxyacyl-[acyl-carrier protein]-c0 ⇌ H2O-c0 + But-2-enoyl-[acyl-carrier protein]-c0 | cytosol | 4.2.1.59, 4.2.1.58, 4.2.1.60, 4.2.1.61 | NZ_KI912532_1_2838980_2838549 | -
Hexadecanoyl-[acyl-carrier protein]:malonyl-CoA C-acyltransferase(decarboxylating, oxoacyl- and enoyl-reducing) | H+-c0 + NADH-c0 + (2E)-Hexadecenoyl-[acp]-c0 → NAD-c0 + hexadecanoyl-acp | cytosol | 1.3.1.9 | NZ_KI912532_1_1936474_1935722 or NZ_KI912532_1_2278586_2280244 or NZ_KI912532_1_2784610_2785392 or NZ_KI912532_1_3248902_3250452 or NZ_KI912532_1_615450_613840 | -
enoyl-[acyl-carrier-protein] reductase (NADH) (n-C12:1) | H+-c0 + NADH-c0 + trans-3-cis-5-dodecenoyl-[acyl-carrier protein]-c0 ⇌ NAD-c0 + cis-dodec-5-enoyl-[acyl-carrier protein] | cytosol | 1.3.1.9 | NZ_KI912532_1_1936474_1935722 or NZ_KI912532_1_2784610_2785392 | -
3-oxoacyl-[acyl-carrier-protein] synthase (n-C14:1) | H+-c0 + Malonyl-acyl-carrierprotein--c0 + cis-dodec-5-enoyl-[acyl-carrier protein] → CO2-c0 + ACP-c0 + 3-oxo-cis-myristol-7-eoyl-[acyl-carrier protein]-c0 | cytosol | 2.3.1.179, 2.3.1.41 | NZ_KI912532_1_2701574_2702806 or NZ_KI912532_1_937636_936392 | -
3-oxoacyl-[acyl-carrier-protein] reductase (n-C14:1) | H+-c0 + NADPH-c0 + 3-oxo-cis-myristol-7-eoyl-[acyl-carrier protein]-c0 ⇌ NADP-c0 + (R)-3-hydroxy-cis-myristol-7-eoyl-[acyl-carrier protein]-c0 | cytosol | 1.1.1.100 | NZ_KI912532_1_1567951_1567211 or NZ_KI912532_1_2700445_2701182 | -
3-hydroxyacyl-[acyl-carrier-protein] dehydratase (n-C14:1) | (R)-3-hydroxy-cis-myristol-7-eoyl-[acyl-carrier protein]-c0 → H2O-c0 + trans-3-cis-7-myristoleoyl-[acyl-carrier protein]-c0 | cytosol | 4.2.1.59, 4.2.1.58, 4.2.1.60, 4.2.1.61 | NZ_KI912532_1_2838980_2838549 | -
enoyl-[acyl-carrier-protein] reductase (NADH) (n-C14:1) | H+-c0 + NADH-c0 + trans-3-cis-7-myristoleoyl-[acyl-carrier protein]-c0 ⇌ NAD-c0 + Tetradecenoyl-ACP | cytosol | 1.3.1.9 | NZ_KI912532_1_1936474_1935722 or NZ_KI912532_1_2784610_2785392 | -
3-oxoacyl-[acyl-carrier-protein] synthase (n-C16:1) | H+-c0 + Malonyl-acyl-carrierprotein--c0 + Tetradecenoyl-ACP → CO2-c0 + ACP-c0 + 3-oxo-cis-palm-9-eoyl-[acyl-carrier protein]-c0 | cytosol | 2.3.1.179, 2.3.1.41 | NZ_KI912532_1_2701574_2702806 or NZ_KI912532_1_937636_936392 | -
3-oxoacyl-[acyl-carrier-protein] reductase (n-C16:1) | H+-c0 + NADPH-c0 + 3-oxo-cis-palm-9-eoyl-[acyl-carrier protein]-c0 ⇌ NADP-c0 + (R)-3-hydroxy-cis-palm-9-eoyl-[acyl-carrier protein]-c0 | cytosol | 1.1.1.100 | NZ_KI912532_1_1567951_1567211 or NZ_KI912532_1_2700445_2701182 | -
3-hydroxyacyl-[acyl-carrier-protein] dehydratase (n-C16:1) | (R)-3-hydroxy-cis-palm-9-eoyl-[acyl-carrier protein]-c0 → H2O-c0 + trans-3-cis-9-palmitoleoyl-[acyl-carrier protein]-c0 | cytosol | 4.2.1.59, 4.2.1.58, 4.2.1.60, 4.2.1.61 | NZ_KI912532_1_2838980_2838549 | -
enoyl-[acyl-carrier-protein] reductase (NADH) (n-C16:1) | H+-c0 + NADH-c0 + trans-3-cis-9-palmitoleoyl-[acyl-carrier protein]-c0 ⇌ NAD-c0 + Hexadecenoyl-ACP | cytosol | 1.3.1.9 | NZ_KI912532_1_1936474_1935722 or NZ_KI912532_1_2784610_2785392 | -
3-oxoacyl-[acyl-carrier-protein] synthase (n-C18:1) | H+-c0 + Malonyl-acyl-carrierprotein--c0 + Hexadecenoyl-ACP → CO2-c0 + ACP-c0 + 3-oxo-cis-vacc-11-enoyl-[acyl-carrier protein]-c0 | cytosol | 2.3.1.179, 2.3.1.41 | NZ_KI912532_1_2701574_2702806 or NZ_KI912532_1_937636_936392 | -
3-oxoacyl-[acyl-carrier-protein] reductase (n-C18:1) | H+-c0 + NADPH-c0 + 3-oxo-cis-vacc-11-enoyl-[acyl-carrier protein]-c0 ⇌ NADP-c0 + (R)-3-hydroxy-cis-vacc-11-enoyl-[acyl-carrier protein]-c0 | cytosol | 1.1.1.100 | NZ_KI912532_1_1567951_1567211 or NZ_KI912532_1_2700445_2701182 | -
3-hydroxyacyl-[acyl-carrier-protein] dehydratase (n-C18:1) | (R)-3-hydroxy-cis-vacc-11-enoyl-[acyl-carrier protein]-c0 → H2O-c0 + trans-3-cis-11-vacceoyl-[acyl-carrier protein]-c0 | cytosol | 4.2.1.59, 4.2.1.58, 4.2.1.60, 4.2.1.61 | NZ_KI912532_1_2838980_2838549 | -
enoyl-[acyl-carrier-protein] reductase (NADH) (n-C18:1) | H+-c0 + NADH-c0 + trans-3-cis-11-vacceoyl-[acyl-carrier protein]-c0 ⇌ NAD-c0 + Octadecenoyl-ACP | cytosol | 1.3.1.9 | NZ_KI912532_1_1936474_1935722 or NZ_KI912532_1_2784610_2785392 | -
(3R)-3-Hydroxybutanoyl-[acyl-carrier protein]:NADP+ oxidoreductase | NADP-c0 + (R)-3-Hydroxybutanoyl-[acyl-carrier protein]-c0 ⇌ H+-c0 + NADPH-c0 + Acetoacetyl-ACP-c0 | cytosol | 1.1.1.100 | NZ_KI912532_1_1567951_1567211 or NZ_KI912532_1_2278586_2280244 or NZ_KI912532_1_2700445_2701182 or NZ_KI912532_1_3248902_3250452 or NZ_KI912532_1_615450_613840 | -
Hexanoyl-[acyl-carrier protein]:malonyl-CoA C-acyltransferase(decarboxylating, oxoacyl- and enoyl-reducing) | H+-c0 + NADH-c0 + (2E)-Hexenoyl-[acp]-c0 → NAD-c0 + Hexanoyl-ACP | cytosol | 1.3.1.9 | NZ_KI912532_1_1936474_1935722 or NZ_KI912532_1_2278586_2280244 or NZ_KI912532_1_2784610_2785392 or NZ_KI912532_1_3248902_3250452 or NZ_KI912532_1_615450_613840 | -
hexanoyl-[acyl-carrier protein]:malonyl-[acyl-carrier-protein] C-acyltransferase (decarboxylating) | H+-c0 + Hexanoyl-ACP + Malonyl-acyl-carrierprotein--c0 → CO2-c0 + 3-oxooctanoyl-acp-c0 + ACP-c0 | cytosol | 2.3.1.179, 2.3.1.41 | NZ_KI912532_1_2278586_2280244 or NZ_KI912532_1_2698540_2699496 or NZ_KI912532_1_2701574_2702806 or NZ_KI912532_1_3248902_3250452 or NZ_KI912532_1_615450_613840 or NZ_KI912532_1_937636_936392 | -
(3R)-3-Hydroxyoctanoyl-[acyl-carrier-protein]:NADP+ oxidoreductase | NADP-c0 + (R)-3-Hydroxyoctanoyl-[acyl-carrier protein]-c0 ⇌ H+-c0 + NADPH-c0 + 3-oxooctanoyl-acp-c0 | cytosol | 1.1.1.100 | NZ_KI912532_1_1567951_1567211 or NZ_KI912532_1_2278586_2280244 or NZ_KI912532_1_2700445_2701182 or NZ_KI912532_1_3248902_3250452 or NZ_KI912532_1_615450_613840 | -
Decanoyl-[acyl-carrier protein]:malonyl-CoA C-acyltransferase(decarboxylating, oxoacyl- and enoyl-reducing) | H+-c0 + NADH-c0 + (2E)-Decenoyl-[acp]-c0 → NAD-c0 + Decanoyl-ACP | cytosol | 1.3.1.9 | NZ_KI912532_1_1936474_1935722 or NZ_KI912532_1_2278586_2280244 or NZ_KI912532_1_2784610_2785392 or NZ_KI912532_1_3248902_3250452 or NZ_KI912532_1_615450_613840 | -
Decanoyl-[acyl-carrier protein]:malonyl-[acyl-carrier-protein] C-acyltransferase (decarboxylating) | H+-c0 + Decanoyl-ACP + Malonyl-acyl-carrierprotein--c0 → CO2-c0 + 3-oxododecanoyl-acp-c0 + ACP-c0 | cytosol | 2.3.1.179, 2.3.1.41 | NZ_KI912532_1_2278586_2280244 or NZ_KI912532_1_2698540_2699496 or NZ_KI912532_1_2701574_2702806 or NZ_KI912532_1_3248902_3250452 or NZ_KI912532_1_615450_613840 or NZ_KI912532_1_937636_936392 | -
(3R)-3-Hydroxydodecanoyl-[acyl-carrier-protein]:NADP+ oxidoreductase | NADP-c0 + D-3-Hydroxydodecanoyl-[acp]-c0 ⇌ H+-c0 + NADPH-c0 + 3-oxododecanoyl-acp-c0 | cytosol | 1.1.1.100 | NZ_KI912532_1_1567951_1567211 or NZ_KI912532_1_2278586_2280244 or NZ_KI912532_1_2700445_2701182 or NZ_KI912532_1_3248902_3250452 or NZ_KI912532_1_615450_613840 | -
Acyl-[acyl-carrier-protein]:malonyl-[acyl-carrier-protein] C-acyltransferase (decarboxylating) | H+-c0 + Malonyl-acyl-carrierprotein--c0 + Acetyl-ACP-c0 → CO2-c0 + Acetoacetyl-ACP-c0 + ACP-c0 | cytosol | 2.3.1.179, 2.3.1.41 | NZ_KI912532_1_2278586_2280244 or NZ_KI912532_1_2698540_2699496 or NZ_KI912532_1_2701574_2702806 or NZ_KI912532_1_3248902_3250452 or NZ_KI912532_1_615450_613840 or NZ_KI912532_1_937636_936392 | -
acyl-[acyl-carrier-protein]:NAD+ oxidoreductase | H+-c0 + NADH-c0 + trans-2,3-Dehydroacyl-[acyl-carrier protein] → NAD-c0 + Acyl-[acyl-carrier protein] | cytosol | 1.3.1.9 | NZ_KI912532_1_1936474_1935722 or NZ_KI912532_1_2784610_2785392 | -
rxn07579 | H+-c0 + NADH-c0 + (2E)-Octadecenoyl-[acp]-c0 → NAD-c0 + Stearoyl-[acyl-carrier protein] | cytosol | 1.3.1.9 | NZ_KI912532_1_1936474_1935722 or NZ_KI912532_1_2784610_2785392 | -
3-oxoacyl-[acyl-carrier-protein] reductase (n-C12:1) | H+-c0 + NADPH-c0 + 3-oxo-cis-dodec-5-enoyl-[acyl-carrier protein]-c0 ⇌ NADP-c0 + (R)-3-hydroxy-cis-dodec-5-enoyl-[acyl-carrier protein]-c0 | cytosol | 1.1.1.100 | NZ_KI912532_1_1567951_1567211 or NZ_KI912532_1_2700445_2701182 | -
3-hydroxyacyl-[acyl-carrier-protein] dehydratase (n-C12:1) | (R)-3-hydroxy-cis-dodec-5-enoyl-[acyl-carrier protein]-c0 → H2O-c0 + trans-3-cis-5-dodecenoyl-[acyl-carrier protein]-c0 | cytosol | 4.2.1.59, 4.2.1.58, 4.2.1.60, 4.2.1.61 | NZ_KI912532_1_2838980_2838549 | -
3-oxoacyl-[acyl-carrier-protein] reductase (n-C18:0) | H+-c0 + NADPH-c0 + 3-Oxooctadecanoyl-[acyl-carrier protein]-c0 ⇌ NADP-c0 + R-3-Hydroxyoctadecanoyl-acyl-carrierprotein--c0 | cytosol | 1.1.1.100 | NZ_KI912532_1_1567951_1567211 or NZ_KI912532_1_2700445_2701182 | -
3-hydroxyacyl-[acyl-carrier-protein] dehydratase (n-C18:0) | R-3-Hydroxyoctadecanoyl-acyl-carrierprotein--c0 → H2O-c0 + trans-octadec-2-enoyl-[acyl-carrier protein] | cytosol | 4.2.1.59, 4.2.1.58, 4.2.1.60, 4.2.1.61 | NZ_KI912532_1_2838980_2838549 | -
3-oxoacyl-[acyl-carrier-protein] synthase (n-C12:1) | H+-c0 + Malonyl-acyl-carrierprotein--c0 + cis-dec-3-enoyl-[acyl-carrier protein] → CO2-c0 + ACP-c0 + 3-oxo-cis-dodec-5-enoyl-[acyl-carrier protein]-c0 | cytosol | 2.3.1.179, 2.3.1.41 | NZ_KI912532_1_2701574_2702806 or NZ_KI912532_1_937636_936392 | -
3-oxoacyl-[acyl-carrier-protein] synthase (n-C18:0) | H+-c0 + Malonyl-acyl-carrierprotein--c0 + Palmitoyl-ACP → CO2-c0 + ACP-c0 + 3-Oxooctadecanoyl-[acyl-carrier protein]-c0 | cytosol | 2.3.1.179, 2.3.1.41 | NZ_KI912532_1_2701574_2702806 or NZ_KI912532_1_937636_936392 | -
trans hexadecenoyl-[acp] reductase | H+-c0 + NADH-c0 + (2E)-Hexadecenoyl-[acp]-c0 → NAD-c0 + Palmitoyl-ACP | cytosol | 1.3.1.9 | NZ_KI912532_1_1936474_1935722 or NZ_KI912532_1_2784610_2785392 | - Closed in the default model.
b-ketoacyl synthetase (Iso-C14:0) | 12 H+-c0 + 8 NADPH-c0 + 4 Malonyl-acyl-carrierprotein--c0 + Iso-C6:0 ACP → 4 H2O-c0 + 4 CO2-c0 + 8 NADP-c0 + 4 ACP-c0 + Iso-C14:0 ACP | cytosol | 2.3.1.179, 2.3.1.41 | NZ_KI912532_1_2701574_2702806 or NZ_KI912532_1_937636_936392 | -
b-ketoacyl synthetase (Iso-C15:0) | 12 H+-c0 + 8 NADPH-c0 + 4 Malonyl-acyl-carrierprotein--c0 + Iso-C7:0 ACP → 4 H2O-c0 + 4 CO2-c0 + 8 NADP-c0 + 4 ACP-c0 + iso-C15:0 ACP | cytosol | 2.3.1.179, 2.3.1.41 | NZ_KI912532_1_2701574_2702806 or NZ_KI912532_1_937636_936392 | -
b-ketoacyl synthetase (C15:0) | 15 H+-c0 + 10 NADPH-c0 + 5 Malonyl-acyl-carrierprotein--c0 + Fatty Acid (n-C5:0 ACP) → 5 H2O-c0 + 5 CO2-c0 + 10 NADP-c0 + 5 ACP-c0 + pentadecanoyl-ACP (n-C15:0ACP) | cytosol | 2.3.1.179, 2.3.1.41 | NZ_KI912532_1_2701574_2702806 or NZ_KI912532_1_937636_936392 | -
b-ketoacyl synthetase (Iso-C16:0) | 15 H+-c0 + 10 NADPH-c0 + 5 Malonyl-acyl-carrierprotein--c0 + Iso-C6:0 ACP → 5 H2O-c0 + 5 CO2-c0 + 10 NADP-c0 + 5 ACP-c0 + Iso-C16:0 ACP | cytosol | 2.3.1.179, 2.3.1.41 | NZ_KI912532_1_2701574_2702806 or NZ_KI912532_1_937636_936392 | -
b-ketoacyl synthetase (C17:0) | 18 H+-c0 + 12 NADPH-c0 + 6 Malonyl-acyl-carrierprotein--c0 + Fatty Acid (n-C5:0 ACP) → 6 H2O-c0 + 6 CO2-c0 + 12 NADP-c0 + 6 ACP-c0 + heptadecanoyl-ACP (n-C17:0ACP) | cytosol | 2.3.1.179, 2.3.1.41 | NZ_KI912532_1_2701574_2702806 or NZ_KI912532_1_937636_936392 | -
MALONYL-ACPDECARBOX-RXN | H+-c0 + Malonyl-acyl-carrierprotein--c0 → CO2-c0 + Acetyl-ACP-c0 | cytosol | 2.3.1.179, 2.3.1.41 | NZ_KI912532_1_2701574_2702806 or NZ_KI912532_1_937636_936392 | -
(3R)-3-Hydroxybutanoyl-[acyl-carrier-protein] hydro-lyase | (R)-3-Hydroxyoctanoyl-[acyl-carrier protein]-c0 → H2O-c0 + (2E)-Octenoyl-[acp]-c0 | cytosol | 2.3.1.86 | NZ_KI912532_1_2278586_2280244 or NZ_KI912532_1_2838980_2838549 or NZ_KI912532_1_3248902_3250452 or NZ_KI912532_1_615450_613840 | -